A KEGG organism pathway
Organism: Paraburkholderia sabiae (Prokaryotes > Bacteria > Betaproteobacteria > Paraburkholderia) (part 5 of 11)
Projected from a reference pathway through KEGG orthologs, so not all of it need apply to this organism.

Reaction sequence 69
Step 1: L-Arginine <=> L-Ornithine. L-Arginine + H2O <=> L-Ornithine + Urea (R00551, EC 3.5.3.1). Catalysed by arginase: QEN71_11930, QEN71_11960.
Step 2: L-Ornithine <=> Putrescine. L-Ornithine <=> Putrescine + CO2 (R00670, EC 4.1.1.17). Catalysed by ornithine decarboxylase: speC (QEN71_33020).

Reaction sequence 70
Step 1: L-Glutamate <=> gamma-L-Glutamyl-L-cysteine. ATP + L-Glutamate + L-Cysteine <=> ADP + Orthophosphate + gamma-L-Glutamyl-L-cysteine (R00894, EC 6.3.2.2). Catalysed by glutamate---cysteine ligase: gshA (QEN71_01410), gshA (QEN71_29595); glutamate---cysteine ligase / carboxylate-amine ligase: QEN71_29470, QEN71_39060.
Step 2: gamma-L-Glutamyl-L-cysteine <=> Glutathione. ATP + gamma-L-Glutamyl-L-cysteine + Glycine <=> ADP + Orthophosphate + Glutathione (R00497, EC 6.3.2.3). Catalysed by glutathione synthase: gshB (QEN71_01415).

Reaction sequence 71
Step 1: Acetyl-CoA <=> Acetyl phosphate. Acetyl-CoA + Orthophosphate <=> CoA + Acetyl phosphate (R00230, EC 2.3.1.8). Catalysed by phosphate acetyltransferase: QEN71_13530.
Step 2: Acetyl phosphate <=> Acetate. ATP + Acetate <=> ADP + Acetyl phosphate (R00315, EC 2.7.2.1). Catalysed by acetate kinase: QEN71_13535.

Reaction sequence 72
Step 1: UDP-N-acetyl-alpha-D-glucosamine <=> UDP-N-acetyl-D-mannosamine (R00420, EC 5.1.3.14). Catalysed by UDP-N-acetylglucosamine 2-epimerase (non-hydrolysing): wecB (QEN71_30815), wecB (QEN71_40730).
Step 2: UDP-N-acetyl-D-mannosamine <=> UDP-N-acetyl-D-mannosaminouronate. UDP-N-acetyl-D-mannosamine + 2 NAD+ + H2O <=> UDP-N-acetyl-D-mannosaminouronate + 2 NADH + 2 H+ (R03317, EC 1.1.1.336). Catalysed by UDP-N-acetyl-D-mannosaminuronic acid dehydrogenase: wecC (QEN71_40725).

Reaction sequence 73 (genes listed for only part of it)
Step 1: Uroporphyrinogen III <=> Precorrin 2. 2 S-Adenosyl-L-methionine + Uroporphyrinogen III <=> 2 S-Adenosyl-L-homocysteine + Precorrin 2 (R03194, EC 2.1.1.107). Catalysed by uroporphyrin-III C-methyltransferase: cobA (QEN71_08705), cobA (QEN71_13600), cobA (QEN71_25225); uroporphyrinogen III methyltransferase / synthase: hemDX.
Step 2: Precorrin 2 <=> Sirohydrochlorin. Reaction R03947. No gene is listed for this step.
Step 3: Sirohydrochlorin <=> Cobalt-sirohydrochlorin. Sirohydrochlorin + Cobalt ion <=> Cobalt-sirohydrochlorin + 2 H+ (R05807, EC 4.99.1.3). Catalysed by sirohydrochlorin cobaltochelatase: QEN71_25215.
Step 4: Cobalt-sirohydrochlorin <=> Cobalt-factor III. Cobalt-sirohydrochlorin + S-Adenosyl-L-methionine <=> Cobalt-factor III + S-Adenosyl-L-homocysteine (R05808, EC 2.1.1.151). Catalysed by precorrin-2/cobalt-factor-2 C20-methyltransferase: QEN71_08750.
Step 5: Cobalt-factor III <=> Cobalt-precorrin 4. S-Adenosyl-L-methionine + Cobalt-factor III + Reduced acceptor <=> S-Adenosyl-L-homocysteine + Cobalt-precorrin 4 + Acceptor (R11580, EC 2.1.1.272). Catalysed by cobalt-precorrin 5A hydrolase / cobalt-factor III methyltransferase / precorrin-3B C17-methyltransferase: cobJ (QEN71_08745).
Step 6: Cobalt-precorrin 4 <=> Cobalt-precorrin 5A. Cobalt-precorrin 4 + S-Adenosyl-L-methionine <=> Cobalt-precorrin 5A + S-Adenosyl-L-homocysteine (R05810, EC 2.1.1.271). Catalysed by precorrin-4/cobalt-precorrin-4 C11-methyltransferase: cobM (QEN71_08780).
Step 7: Cobalt-precorrin 5A <=> Cobalt-precorrin 5B. Cobalt-precorrin 5A + H2O <=> Cobalt-precorrin 5B + Acetaldehyde (R07772, EC 3.7.1.12). Catalysed by cobalt-precorrin 5A hydrolase: QEN71_08700; cobalt-precorrin 5A hydrolase / cobalt-factor III methyltransferase / precorrin-3B C17-methyltransferase: cobJ.
Step 8: Cobalt-precorrin 5B <=> Cobalt-precorrin 6. Cobalt-precorrin 5B + S-Adenosyl-L-methionine <=> Cobalt-precorrin 6 + S-Adenosyl-L-homocysteine (R07773, EC 2.1.1.195). Catalysed by cobalt-precorrin-5B (C1)-methyltransferase: QEN71_08770.
Step 9: Cobalt-precorrin 6 <=> Cobalt-dihydro-precorrin 6. Cobalt-precorrin 6 + NADH + H+ <=> Cobalt-dihydro-precorrin 6 + NAD+ (R05812, EC 1.3.1.106). Catalysed by precorrin-6A/cobalt-precorrin-6A reductase: QEN71_08775.
Step 10: Cobalt-dihydro-precorrin 6 <=> Cobalt-precorrin 7. Cobalt-dihydro-precorrin 6 + S-Adenosyl-L-methionine <=> Cobalt-precorrin 7 + S-Adenosyl-L-homocysteine + CO2 (R07774, EC 2.1.1.196). Catalysed by precorrin-6B C5,15-methyltransferase / cobalt-precorrin-6B C5,C15-methyltransferase: cbiE (QEN71_08765).
Step 11: Cobalt-precorrin 7 <=> Cobalt-precorrin 8. Cobalt-precorrin 7 + S-Adenosyl-L-methionine <=> Cobalt-precorrin 8 + S-Adenosyl-L-homocysteine (R07775, EC 2.1.1.289). Catalysed by precorrin-6B C5,15-methyltransferase / cobalt-precorrin-6B C5,C15-methyltransferase: cbiE.
Step 12: Cobalt-precorrin 8 <=> Cobyrinate (R05814, EC 5.4.99.60). Catalysed by precorrin-8X/cobalt-precorrin-8 methylmutase: QEN71_08755.
Step 13: Cobyrinate <=> Cob(II)yrinate a,c diamide. Cobyrinate + 2 L-Glutamine + 2 ATP + 2 H2O <=> Cob(II)yrinate a,c diamide + 2 L-Glutamate + 2 ADP + 2 Orthophosphate (R05815, EC 6.3.5.11). Catalysed by cobyrinic acid a,c-diamide synthase: QEN71_08690.

Reaction sequence 74 (genes listed for only part of it)
Step 1: D-Ribulose 1,5-bisphosphate <=> 2-Phosphoglycolate + 3-Phospho-D-glycerate. D-Ribulose 1,5-bisphosphate + Oxygen <=> 3-Phospho-D-glycerate + 2-Phosphoglycolate (R03140, EC 4.1.1.39). Catalysed by ribulose-bisphosphate carboxylase large chain: QEN71_32755; ribulose-bisphosphate carboxylase small chain: QEN71_32760.
Step 2: 2-Phosphoglycolate <=> Glycolate. 2-Phosphoglycolate + H2O <=> Glycolate + Orthophosphate (R01334, EC 3.1.3.18). Catalysed by phosphoglycolate phosphatase: QEN71_04505, QEN71_27540, gph (QEN71_34120).
Step 3: Glycolate + Oxygen <=> Glyoxylate + Hydrogen peroxide (R00475, EC 1.1.3.15). Catalysed by glycolate dehydrogenase FAD-linked subunit: QEN71_26575, glcD (QEN71_38005); glycolate dehydrogenase FAD-binding subunit: glcE (QEN71_26580), glcE (QEN71_38010); glycolate dehydrogenase iron-sulfur subunit: glcF (QEN71_26585), glcF (QEN71_38015).
Step 4: Hydrogen peroxide => Oxygen. 2 Hydrogen peroxide <=> Oxygen + 2 H2O (R00009, EC 1.11.1.6). Catalysed by catalase: QEN71_09365, QEN71_11770, QEN71_15560, katE (QEN71_20350), QEN71_21345, QEN71_26615, QEN71_36710, QEN71_39560.
Step 5: From the product of step 3: Glyoxylate + L-Glutamate <=> 2-Oxoglutarate + Glycine. Glycine + 2-Oxoglutarate <=> Glyoxylate + L-Glutamate (R00372, EC 2.6.1.44, 2.6.1.-). Catalysed by alanine-glyoxylate transaminase / serine-glyoxylate transaminase / serine-pyruvate transaminase: QEN71_17005, QEN71_34000; 2-aminoadipate transaminase: QEN71_24655, QEN71_40165.
- Alternative to step 5: Glyoxylate <=> Glycine. L-Alanine + Glyoxylate <=> Pyruvate + Glycine (R00369, EC 2.6.1.44, 2.6.1.-). Catalysed by alanine-glyoxylate transaminase / serine-glyoxylate transaminase / serine-pyruvate transaminase: QEN71_17005, QEN71_34000; 2-aminoadipate transaminase: QEN71_24655, QEN71_40165.
Step 6: Glycine <=> L-Serine. Reaction R00945 (QEN71_08310, glyA), as in step 4 of reaction sequence 22.
Step 7: L-Serine + Glyoxylate <=> Hydroxypyruvate + Glycine (R00588, EC 2.6.1.45). Catalysed by alanine-glyoxylate transaminase / serine-glyoxylate transaminase / serine-pyruvate transaminase: QEN71_17005, QEN71_34000.
Step 8: Hydroxypyruvate <=> D-Glycerate. D-Glycerate + NAD+ <=> Hydroxypyruvate + NADH + H+ (R01388, EC 1.1.1.29, 1.1.1.81). Catalysed by glycerate dehydrogenase: QEN71_12155, QEN71_12185, QEN71_33995; glyoxylate/hydroxypyruvate/2-ketogluconate reductase: QEN71_04460, QEN71_07265; glyoxylate/hydroxypyruvate reductase: QEN71_01065, QEN71_32020. Alternatively: D-Glycerate + NADP+ <=> Hydroxypyruvate + NADPH + H+ (R01392, EC 1.1.1.79, 1.1.1.81). Catalysed by glyoxylate/hydroxypyruvate/2-ketogluconate reductase: QEN71_04460, QEN71_07265; glyoxylate/hydroxypyruvate reductase: QEN71_01065, QEN71_32020.
Step 9: D-Glycerate <=> 3-Phospho-D-glycerate. Reaction R01514. No gene is listed for this step.
Step 10: From the product of step 7: Glycine <=> Ammonia. Reaction R01221 (gcvP, lpdA, QEN71_10420, gcvT, QEN71_34160, QEN71_34210, gcvH), as in step 4 of reaction sequence 48.

Reaction sequence 75 (genes listed for only part of it)
Step 1: Uroporphyrinogen III <=> Precorrin 2. Reaction R03194 (cobA, hemDX), as in step 1 of reaction sequence 73.
Step 2: Precorrin 2 <=> Precorrin 3A. S-Adenosyl-L-methionine + Precorrin 2 <=> S-Adenosyl-L-homocysteine + Precorrin 3A + H+ (R03948, EC 2.1.1.130). Catalysed by precorrin-2/cobalt-factor-2 C20-methyltransferase: QEN71_08750.
Step 3: Precorrin 3A <=> Precorrin 3B. Precorrin 3A + Oxygen + NADH + H+ <=> Precorrin 3B + NAD+ + H2O (R05217, EC 1.14.13.83). Catalysed by precorrin-3B synthase: cobG (QEN71_08760).
Step 4: Precorrin 3B <=> Precorrin 4. S-Adenosyl-L-methionine + Precorrin 3B <=> S-Adenosyl-L-homocysteine + Precorrin 4 (R05180, EC 2.1.1.131). Catalysed by cobalt-precorrin 5A hydrolase / cobalt-factor III methyltransferase / precorrin-3B C17-methyltransferase: cobJ.
Step 5: Precorrin 4 <=> Precorrin 5. S-Adenosyl-L-methionine + Precorrin 4 <=> S-Adenosyl-L-homocysteine + Precorrin 5 (R05181, EC 2.1.1.133). Catalysed by precorrin-4/cobalt-precorrin-4 C11-methyltransferase: cobM.
Step 6: Precorrin 5 <=> Precorrin 6X. Reaction R05219. No gene is listed for this step.
Step 7: Precorrin 6X <=> Precorrin 6Y. Precorrin 6Y + NADP+ <=> Precorrin 6X + NADPH + H+ (R05150, EC 1.3.1.54). Catalysed by precorrin-6A/cobalt-precorrin-6A reductase: QEN71_08775.
Step 8: Precorrin 6Y <=> Precorrin 8X. 2 S-Adenosyl-L-methionine + Precorrin 6Y <=> 2 S-Adenosyl-L-homocysteine + Precorrin 8X + CO2 (R05149, EC 2.1.1.132). Catalysed by precorrin-6B C5,15-methyltransferase / cobalt-precorrin-6B C5,C15-methyltransferase: cbiE.
Step 9: Precorrin 8X <=> Hydrogenobyrinate (R05177, EC 5.4.99.61). Catalysed by precorrin-8X/cobalt-precorrin-8 methylmutase: QEN71_08755.
Step 10: Hydrogenobyrinate <=> Hydrogenobyrinate a,c diamide. Hydrogenobyrinate + 2 L-Glutamine + 2 ATP + 2 H2O <=> Hydrogenobyrinate a,c diamide + 2 Orthophosphate + 2 L-Glutamate + 2 ADP (R05224, EC 6.3.5.9). Catalysed by cobyrinic acid a,c-diamide synthase: QEN71_08690.
Step 11: Hydrogenobyrinate a,c diamide <=> Cob(II)yrinate a,c diamide. Hydrogenobyrinate a,c diamide + Cobalt ion + ATP + H2O <=> Cob(II)yrinate a,c diamide + Orthophosphate + ADP + H+ (R05227, EC 6.6.1.2). Catalysed by cobaltochelatase CobN: cobN (QEN71_08715); cobaltochelatase CobS: QEN71_41490.

Reaction sequence 76
Step 1: Glycine <=> L-Serine. Reaction R00945 (QEN71_08310, glyA), as in step 4 of reaction sequence 22.
Step 2: L-Serine <=> Hydroxypyruvate. Reaction R00588 (QEN71_17005, QEN71_34000), as in step 7 of reaction sequence 74.
Step 3: Hydroxypyruvate <=> D-Glycerate. Reaction R01388 (QEN71_12155, QEN71_12185, QEN71_33995, QEN71_04460, QEN71_07265, QEN71_01065, QEN71_32020), as in step 8 of reaction sequence 74.
Step 4: D-Glycerate <=> 2-Phospho-D-glycerate. D-Glycerate + ATP <=> 2-Phospho-D-glycerate + ADP (R08572, EC 2.7.1.165). Catalysed by glycerate 2-kinase: QEN71_12190, QEN71_21990.
Step 5: 2-Phospho-D-glycerate <=> Phosphoenolpyruvate. Reaction R00658 (eno), as in step 2 of reaction sequence 13.
Step 6: Phosphoenolpyruvate <=> Oxaloacetate. Orthophosphate + Oxaloacetate <=> H2O + Phosphoenolpyruvate + CO2 (R00345, EC 4.1.1.31). Catalysed by phosphoenolpyruvate carboxylase: ppc (QEN71_24950), QEN71_33980.
Step 7: Oxaloacetate <=> (S)-Malate. Reaction R00342 (QEN71_17565), as in step 10 of reaction sequence 3.
Step 8: (S)-Malate <=> L-Malyl-CoA. ATP + (S)-Malate + CoA <=> ADP + Orthophosphate + L-Malyl-CoA (R01256, EC 6.2.1.9). Catalysed by malate-CoA ligase subunit alpha: sucD (QEN71_33985); malate-CoA ligase subunit beta: QEN71_33990.
Step 9: L-Malyl-CoA <=> Glyoxylate. Reaction R00473 (QEN71_12140, QEN71_33975), as in step 5 of reaction sequence 21.
Step 10: Glyoxylate <=> Glycine. Reaction R00588 (QEN71_17005, QEN71_34000), as in step 7 of reaction sequence 74.

Reaction sequence 77 (genes listed for only part of it)
Step 1: UDP-N-acetyl-alpha-D-glucosamine <=> UDP-3-O-(3-hydroxytetradecanoyl)-N-acetylglucosamine. (3R)-3-Hydroxytetradecanoyl-[acyl-carrier protein] + UDP-N-acetyl-alpha-D-glucosamine <=> Acyl-carrier protein + UDP-3-O-(3-hydroxytetradecanoyl)-N-acetylglucosamine (R04567, EC 2.3.1.129). Catalysed by UDP-N-acetylglucosamine acyltransferase: lpxA (QEN71_06480).
Step 2: UDP-3-O-(3-hydroxytetradecanoyl)-N-acetylglucosamine <=> UDP-3-O-(3-hydroxytetradecanoyl)-D-glucosamine. UDP-3-O-(3-hydroxytetradecanoyl)-N-acetylglucosamine + H2O <=> UDP-3-O-(3-hydroxytetradecanoyl)-D-glucosamine + Acetate (R04587, EC 3.5.1.108). Catalysed by UDP-3-O-[3-hydroxymyristoyl] N-acetylglucosamine deacetylase: lpxC (QEN71_27355).
Step 3: UDP-3-O-(3-hydroxytetradecanoyl)-D-glucosamine <=> UDP-2,3-bis(3-hydroxytetradecanoyl)glucosamine. UDP-3-O-(3-hydroxytetradecanoyl)-D-glucosamine + (3R)-3-Hydroxytetradecanoyl-[acyl-carrier protein] <=> UDP-2,3-bis(3-hydroxytetradecanoyl)glucosamine + Acyl-carrier protein (R04550, EC 2.3.1.191). Catalysed by UDP-3-O-[3-hydroxymyristoyl] glucosamine N-acyltransferase: lpxD (QEN71_06470).
Step 4: UDP-2,3-bis(3-hydroxytetradecanoyl)glucosamine <=> Lipid X. UDP-2,3-bis(3-hydroxytetradecanoyl)glucosamine + H2O <=> UMP + Lipid X (R04549, EC 3.6.1.54). Catalysed by UDP-2,3-diacylglucosamine hydrolase: QEN71_06110.
Step 5: UDP-2,3-bis(3-hydroxytetradecanoyl)glucosamine + Lipid X <=> Lipid A disaccharide. UDP-2,3-bis(3-hydroxytetradecanoyl)glucosamine + Lipid X <=> UDP + Lipid A disaccharide (R04606, EC 2.4.1.182). Catalysed by lipid-A-disaccharide synthase: lpxB (QEN71_06485).
Step 6: Lipid A disaccharide <=> 2,3,2'3'-Tetrakis(3-hydroxytetradecanoyl)-D-glucosaminyl-1,6-beta-D-glucosamine 1,4'-bisphosphate. ATP + Lipid A disaccharide <=> ADP + 2,3,2'3'-Tetrakis(3-hydroxytetradecanoyl)-D-glucosaminyl-1,6-beta-D-glucosamine 1,4'-bisphosphate (R04657, EC 2.7.1.130). Catalysed by tetraacyldisaccharide 4'-kinase: lpxK (QEN71_02830).
Step 7: 2,3,2'3'-Tetrakis(3-hydroxytetradecanoyl)-D-glucosaminyl-1,6-beta-D-glucosamine 1,4'-bisphosphate <=> 3-Deoxy-D-manno-octulosonyl-lipid IV(A). 2,3,2'3'-Tetrakis(3-hydroxytetradecanoyl)-D-glucosaminyl-1,6-beta-D-glucosamine 1,4'-bisphosphate + CMP-3-deoxy-D-manno-octulosonate <=> 3-Deoxy-D-manno-octulosonyl-lipid IV(A) + CMP (R04658, EC 2.4.99.12). Catalysed by 3-deoxy-D-manno-octulosonic-acid transferase: waaA (QEN71_25395).
Step 8: 3-Deoxy-D-manno-octulosonyl-lipid IV(A) <=> KDO2-lipid IVA. 3-Deoxy-D-manno-octulosonyl-lipid IV(A) + CMP-3-deoxy-D-manno-octulosonate <=> KDO2-lipid IVA + CMP (R05074, EC 2.4.99.13). Catalysed by 3-deoxy-D-manno-octulosonic-acid transferase: waaA.
Step 9: KDO2-lipid IVA <=> Lauroyl-KDO2-lipid IV(A). Dodecanoyl-[acyl-carrier protein] + KDO2-lipid IVA <=> Lauroyl-KDO2-lipid IV(A) + Acyl-carrier protein (R05146, EC 2.3.1.241). Catalysed by Kdo2-lipid IVA lauroyltransferase/acyltransferase: QEN71_00370.
Step 10: Lauroyl-KDO2-lipid IV(A) <=> KDO2-lipid A. Reaction R05075. No gene is listed for this step.

Reaction sequence 78 (genes listed for only part of it)
Step 1: L-Aspartate <=> 4-Phospho-L-aspartate. Reaction R00480 (QEN71_06150), as in step 1 of reaction sequence 11.
Step 2: 4-Phospho-L-aspartate <=> L-Aspartate 4-semialdehyde. Reaction R02291 (asd), as in step 2 of reaction sequence 11.
Step 3: L-Aspartate 4-semialdehyde <=> L-Homoserine. Reaction R01773 (QEN71_22400), as in step 3 of reaction sequence 27. Alternatively: Reaction R01775 (QEN71_22400), as in step 3 of reaction sequence 27.
Step 4: L-Homoserine <=> O-Succinyl-L-homoserine. Succinyl-CoA + L-Homoserine <=> CoA + O-Succinyl-L-homoserine (R01777, EC 2.3.1.46). Catalysed by homoserine O-acetyltransferase/O-succinyltransferase: QEN71_00290, QEN71_16300; homoserine O-succinyltransferase/O-acetyltransferase: QEN71_42520.
Step 5: O-Succinyl-L-homoserine <=> L-Cystathionine. Reaction R03260. No gene is listed for this step.
Step 6: From the product of step 3: L-Homoserine <=> O-Phospho-L-homoserine. Reaction R01771 (QEN71_17850), as in step 4 of reaction sequence 27.
Step 7: O-Phospho-L-homoserine <=> L-Cystathionine. Reaction R13363. No gene is listed for this step.
Step 8: L-Cystathionine <=> L-Homocysteine. L-Cystathionine + H2O <=> L-Homocysteine + Ammonia + Pyruvate (R01286, EC 4.4.1.13). Catalysed by cysteine-S-conjugate beta-lyase: QEN71_22160.
Step 9: L-Homocysteine <=> L-Methionine. 5-Methyltetrahydrofolate + L-Homocysteine <=> Tetrahydrofolate + L-Methionine (R00946, EC 2.1.1.13). Catalysed by 5-methyltetrahydrofolate--homocysteine methyltransferase: metH (QEN71_01190), QEN71_01195. Alternatively: 5-Methyltetrahydropteroyltri-L-glutamate + L-Homocysteine <=> Tetrahydropteroyltri-L-glutamate + L-Methionine (R04405, EC 2.1.1.14). Catalysed by 5-methyltetrahydropteroyltriglutamate--homocysteine methyltransferase: metE (QEN71_19720).

Reaction sequence 79 (genes listed for only part of it)
Step 1: Malonyl-[acyl-carrier protein] <=> Malonyl-[acp] methyl ester. S-Adenosyl-L-methionine + Malonyl-[acyl-carrier protein] <=> S-Adenosyl-L-homocysteine + Malonyl-[acp] methyl ester (R09543, EC 2.1.1.197). Catalysed by malonyl-CoA O-methyltransferase: QEN71_01485.
Step 2: Malonyl-[acp] methyl ester <=> 3-Ketoglutaryl-[acp] methyl ester. Malonyl-[acp] methyl ester + Malonyl-[acyl-carrier protein] <=> 3-Ketoglutaryl-[acp] methyl ester + CO2 + Acyl-carrier protein (R10115, EC 2.3.1.179, 2.3.1.41). Catalysed by 3-oxoacyl-[acyl-carrier-protein] synthase I: QEN71_03855, QEN71_03875; 3-oxoacyl-[acyl-carrier-protein] synthase II: QEN71_03870, fabF.
Step 3: 3-Ketoglutaryl-[acp] methyl ester <=> 3-Hydroxyglutaryl-[acp] methyl ester. 3-Ketoglutaryl-[acp] methyl ester + NADPH + H+ <=> 3-Hydroxyglutaryl-[acp] methyl ester + NADP+ (R10116, EC 1.1.1.100). Catalysed by 3-oxoacyl-[acyl-carrier protein] reductase: QEN71_01840, QEN71_03865, fabG, QEN71_07495, QEN71_10120, QEN71_19315, QEN71_22955, QEN71_24380, QEN71_24925, QEN71_33385, QEN71_34440, QEN71_36900, QEN71_38550.
Step 4: 3-Hydroxyglutaryl-[acp] methyl ester <=> Enoylglutaryl-[acp] methyl ester. 3-Hydroxyglutaryl-[acp] methyl ester <=> Enoylglutaryl-[acp] methyl ester + H2O (R10117, EC 4.2.1.59). Catalysed by 3-hydroxyacyl-[acyl-carrier-protein] dehydratase: fabZ.
Step 5: Enoylglutaryl-[acp] methyl ester <=> Glutaryl-[acp] methyl ester. Enoylglutaryl-[acp] methyl ester + NADPH + H+ <=> Glutaryl-[acp] methyl ester + NADP+ (R10118, EC 1.3.1.10). Catalysed by enoyl-[acyl-carrier protein] reductase I: fabI.
Step 6: Glutaryl-[acp] methyl ester <=> 3-Ketopimeloyl-[acp] methyl ester. Glutaryl-[acp] methyl ester + Malonyl-[acyl-carrier protein] <=> 3-Ketopimeloyl-[acp] methyl ester + CO2 + Acyl-carrier protein (R10119, EC 2.3.1.179, 2.3.1.41). Catalysed by 3-oxoacyl-[acyl-carrier-protein] synthase I: QEN71_03855, QEN71_03875; 3-oxoacyl-[acyl-carrier-protein] synthase II: QEN71_03870, fabF.
Step 7: 3-Ketopimeloyl-[acp] methyl ester <=> 3-Hydroxypimeloyl-[acp] methyl ester. 3-Ketopimeloyl-[acp] methyl ester + NADPH + H+ <=> 3-Hydroxypimeloyl-[acp] methyl ester + NADP+ (R10120, EC 1.1.1.100). Catalysed by 3-oxoacyl-[acyl-carrier protein] reductase: QEN71_01840, QEN71_03865, fabG, QEN71_07495, QEN71_10120, QEN71_19315, QEN71_22955, QEN71_24380, QEN71_24925, QEN71_33385, QEN71_34440, QEN71_36900, QEN71_38550.
Step 8: 3-Hydroxypimeloyl-[acp] methyl ester <=> Enoylpimeloyl-[acp] methyl ester. 3-Hydroxypimeloyl-[acp] methyl ester <=> Enoylpimeloyl-[acp] methyl ester + H2O (R10121, EC 4.2.1.59). Catalysed by 3-hydroxyacyl-[acyl-carrier-protein] dehydratase: fabZ.
Step 9: Enoylpimeloyl-[acp] methyl ester <=> Pimeloyl-[acyl-carrier protein] methyl ester. Enoylpimeloyl-[acp] methyl ester + NADPH + H+ <=> Pimeloyl-[acyl-carrier protein] methyl ester + NADP+ (R10122, EC 1.3.1.10). Catalysed by enoyl-[acyl-carrier protein] reductase I: fabI.
Step 10: Pimeloyl-[acyl-carrier protein] methyl ester <=> Pimeloyl-[acyl-carrier protein]. Reaction R09725. No gene is listed for this step.

Reaction sequence 80 (genes listed for only part of it)
Step 1: GTP <=> 2,5-Diamino-6-(5-phospho-D-ribosylamino)pyrimidin-4(3H)-one. GTP + 4 H2O <=> Formate + 2,5-Diamino-6-(5-phospho-D-ribosylamino)pyrimidin-4(3H)-one + 2 Orthophosphate (R00425, EC 3.5.4.25). Catalysed by GTP cyclohydrolase II: ribA (QEN71_08645); 3,4-dihydroxy 2-butanone 4-phosphate synthase / GTP cyclohydrolase II: ribBA (QEN71_03290).
Step 2: 2,5-Diamino-6-(5-phospho-D-ribosylamino)pyrimidin-4(3H)-one <=> 5-Amino-6-(5'-phosphoribosylamino)uracil. 2,5-Diamino-6-(5-phospho-D-ribosylamino)pyrimidin-4(3H)-one + H2O <=> 5-Amino-6-(5'-phosphoribosylamino)uracil + Ammonia (R03459, EC 3.5.4.26). Catalysed by diaminohydroxyphosphoribosylaminopyrimidine deaminase / 5-amino-6-(5-phosphoribosylamino)uracil reductase: ribD (QEN71_03300).
Step 3: 5-Amino-6-(5'-phosphoribosylamino)uracil <=> 5-Amino-6-(5'-phospho-D-ribitylamino)uracil. 5-Amino-6-(5'-phospho-D-ribitylamino)uracil + NADP+ <=> 5-Amino-6-(5'-phosphoribosylamino)uracil + NADPH + H+ (R03458, EC 1.1.1.193). Catalysed by diaminohydroxyphosphoribosylaminopyrimidine deaminase / 5-amino-6-(5-phosphoribosylamino)uracil reductase: ribD.
Step 4: 5-Amino-6-(5'-phospho-D-ribitylamino)uracil <=> 5-Amino-6-(1-D-ribitylamino)uracil. Reaction R07280. No gene is listed for this step.
Step 5: New starting compound: D-Ribulose 5-phosphate <=> L-3,4-Dihydroxybutan-2-one 4-phosphate. D-Ribulose 5-phosphate <=> L-3,4-Dihydroxybutan-2-one 4-phosphate + Formate (R07281, EC 4.1.99.12). Catalysed by 3,4-dihydroxy 2-butanone 4-phosphate synthase: ribB (QEN71_02220); 3,4-dihydroxy 2-butanone 4-phosphate synthase / GTP cyclohydrolase II: ribBA.
Step 6: 5-Amino-6-(1-D-ribitylamino)uracil + L-3,4-Dihydroxybutan-2-one 4-phosphate <=> 6,7-Dimethyl-8-(D-ribityl)lumazine. 5-Amino-6-(1-D-ribitylamino)uracil + L-3,4-Dihydroxybutan-2-one 4-phosphate <=> 6,7-Dimethyl-8-(D-ribityl)lumazine + 2 H2O + Orthophosphate (R04457, EC 2.5.1.78). Catalysed by 6,7-dimethyl-8-ribityllumazine synthase: ribH (QEN71_03285).
Step 7: 6,7-Dimethyl-8-(D-ribityl)lumazine <=> Riboflavin. 2 6,7-Dimethyl-8-(D-ribityl)lumazine <=> Riboflavin + 5-Amino-6-(1-D-ribitylamino)uracil (R00066, EC 2.5.1.9). Catalysed by riboflavin synthase: QEN71_03295.
Step 8: Riboflavin <=> FMN. ATP + Riboflavin <=> ADP + FMN (R00549, EC 2.7.1.26). Catalysed by riboflavin kinase / FMN adenylyltransferase: QEN71_03035.
Step 9: FMN <=> FAD. ATP + FMN <=> Diphosphate + FAD (R00161, EC 2.7.7.2). Catalysed by riboflavin kinase / FMN adenylyltransferase: QEN71_03035.

Reaction sequence 81 (genes listed for only part of it)
Step 1: D-Glyceraldehyde 3-phosphate + Pyruvate <=> 1-Deoxy-D-xylulose 5-phosphate. Pyruvate + D-Glyceraldehyde 3-phosphate <=> 1-Deoxy-D-xylulose 5-phosphate + CO2 (R05636, EC 2.2.1.7). Catalysed by 1-deoxy-D-xylulose-5-phosphate synthase: dxs (QEN71_15230).
Step 2: 1-Deoxy-D-xylulose 5-phosphate <=> 2-C-Methyl-D-erythritol 4-phosphate. 2-C-Methyl-D-erythritol 4-phosphate + NADP+ <=> 1-Deoxy-D-xylulose 5-phosphate + NADPH + H+ (R05688, EC 1.1.1.267). Catalysed by 1-deoxy-D-xylulose-5-phosphate reductoisomerase: QEN71_06450.
Step 3: 2-C-Methyl-D-erythritol 4-phosphate <=> 4-(Cytidine 5'-diphospho)-2-C-methyl-D-erythritol. 2-C-Methyl-D-erythritol 4-phosphate + CTP <=> 4-(Cytidine 5'-diphospho)-2-C-methyl-D-erythritol + Diphosphate (R05633, EC 2.7.7.60). Catalysed by 2-C-methyl-D-erythritol 4-phosphate cytidylyltransferase: ispD (QEN71_22050).
Step 4: 4-(Cytidine 5'-diphospho)-2-C-methyl-D-erythritol <=> 2-Phospho-4-(cytidine 5'-diphospho)-2-C-methyl-D-erythritol. 4-(Cytidine 5'-diphospho)-2-C-methyl-D-erythritol + ATP <=> 2-Phospho-4-(cytidine 5'-diphospho)-2-C-methyl-D-erythritol + ADP (R05634, EC 2.7.1.148). Catalysed by 4-diphosphocytidyl-2-C-methyl-D-erythritol kinase: ispE (QEN71_01705).
Step 5: 2-Phospho-4-(cytidine 5'-diphospho)-2-C-methyl-D-erythritol <=> 2-C-Methyl-D-erythritol 2,4-cyclodiphosphate. 2-Phospho-4-(cytidine 5'-diphospho)-2-C-methyl-D-erythritol <=> 2-C-Methyl-D-erythritol 2,4-cyclodiphosphate + CMP (R05637, EC 4.6.1.12). Catalysed by 2-C-methyl-D-erythritol 2,4-cyclodiphosphate synthase: ispF (QEN71_22045).
Step 6: 2-C-Methyl-D-erythritol 2,4-cyclodiphosphate <=> 1-Hydroxy-2-methyl-2-butenyl 4-diphosphate. 2-C-Methyl-D-erythritol 2,4-cyclodiphosphate + 2 Reduced ferredoxin <=> 1-Hydroxy-2-methyl-2-butenyl 4-diphosphate + H2O + 2 Oxidized ferredoxin (R08689, EC 1.17.7.1). Catalysed by (E)-4-hydroxy-3-methylbut-2-enyl-diphosphate synthase: ispG (QEN71_05975). Alternatively: 1-Hydroxy-2-methyl-2-butenyl 4-diphosphate + H2O + Oxidized flavodoxin <=> 2-C-Methyl-D-erythritol 2,4-cyclodiphosphate + Reduced flavodoxin (R10859, EC 1.17.7.3). Catalysed by (E)-4-hydroxy-3-methylbut-2-enyl-diphosphate synthase: ispG.
Step 7: 1-Hydroxy-2-methyl-2-butenyl 4-diphosphate <=> Isopentenyl diphosphate. 1-Hydroxy-2-methyl-2-butenyl 4-diphosphate + 2 Reduced ferredoxin + 2 H+ <=> Isopentenyl diphosphate + 2 Oxidized ferredoxin + H2O (R05884, EC 1.17.7.4). Catalysed by 4-hydroxy-3-methylbut-2-en-1-yl diphosphate reductase: ispH (QEN71_03095), ispH (QEN71_16395).
Step 8: Isopentenyl diphosphate <=> Dimethylallyl diphosphate. Reaction R01123. No gene is listed for this step.

Reaction sequence 82 (genes listed for only part of it)
Step 1: Phenylacetic acid <=> Phenylacetyl-CoA. ATP + Phenylacetic acid + CoA <=> AMP + Diphosphate + Phenylacetyl-CoA (R02539, EC 6.2.1.30). Catalysed by phenylacetate-CoA ligase: paaF (QEN71_27515).
Step 2: Phenylacetyl-CoA <=> 2-(1,2-Epoxy-1,2-dihydrophenyl)acetyl-CoA. Phenylacetyl-CoA + Oxygen + NADPH + H+ <=> 2-(1,2-Epoxy-1,2-dihydrophenyl)acetyl-CoA + H2O + NADP+ (R09838, EC 1.14.13.149). Catalysed by ring-1,2-phenylacetyl-CoA epoxidase subunit PaaA: paaA (QEN71_28390); ring-1,2-phenylacetyl-CoA epoxidase subunit PaaB: paaB (QEN71_28395); ring-1,2-phenylacetyl-CoA epoxidase subunit PaaC: paaC (QEN71_28400); ring-1,2-phenylacetyl-CoA epoxidase subunit PaaD: paaJ (QEN71_28405); ring-1,2-phenylacetyl-CoA epoxidase subunit PaaE: paaK (QEN71_28410).
Step 3: 2-(1,2-Epoxy-1,2-dihydrophenyl)acetyl-CoA <=> 2-Oxepin-2(3H)-ylideneacetyl-CoA (R09837, EC 5.3.3.18). Catalysed by 2-(1,2-epoxy-1,2-dihydrophenyl)acetyl-CoA isomerase: paaG (QEN71_27505).
Step 4: 2-Oxepin-2(3H)-ylideneacetyl-CoA <=> 3-Oxo-5,6-dehydrosuberyl-CoA semialdehyde. Reaction R09836. No gene is listed for this step.
Step 5: 3-Oxo-5,6-dehydrosuberyl-CoA semialdehyde <=> 3-Oxo-5,6-dehydrosuberyl-CoA. Reaction R09820. No gene is listed for this step.
Step 6: 3-Oxo-5,6-dehydrosuberyl-CoA <=> 5-Carboxy-2-pentenoyl-CoA. 3-Oxo-5,6-dehydrosuberyl-CoA + CoA <=> 5-Carboxy-2-pentenoyl-CoA + Acetyl-CoA (R09839, EC 2.3.1.223). Catalysed by 2-(1,2-epoxy-1,2-dihydrophenyl)acetyl-CoA isomerase: paaG.
Step 7: 5-Carboxy-2-pentenoyl-CoA <=> (3S)-3-Hydroxyadipyl-CoA. 5-Carboxy-2-pentenoyl-CoA + H2O <=> (3S)-3-Hydroxyadipyl-CoA (R06942, EC 4.2.1.17). Catalysed by enoyl-CoA hydratase: QEN71_27490.
Step 8: (3S)-3-Hydroxyadipyl-CoA <=> 3-Oxoadipyl-CoA. (3S)-3-Hydroxyadipyl-CoA + NAD+ <=> 3-Oxoadipyl-CoA + NADH + H+ (R06941, EC 1.1.1.157). Catalysed by 3-hydroxybutyryl-CoA dehydrogenase: QEN71_24015, QEN71_37845.
Step 9: 3-Oxoadipyl-CoA <=> Succinyl-CoA. Succinyl-CoA + Acetyl-CoA <=> CoA + 3-Oxoadipyl-CoA (R00829, EC 2.3.1.16). Catalysed by acetyl-CoA acyltransferase: QEN71_21875, QEN71_02070.

Reaction sequence 83 (genes listed for only part of it)
Step 1: L-Tryptophan <=> L-Formylkynurenine. L-Tryptophan + Oxygen <=> L-Formylkynurenine (R00678, EC 1.13.11.11). Catalysed by tryptophan 2,3-dioxygenase: kynA (QEN71_02670).
Step 2: L-Formylkynurenine <=> L-Kynurenine. L-Formylkynurenine + H2O <=> Formate + L-Kynurenine (R01959, EC 3.5.1.9). Catalysed by arylformamidase: kynB (QEN71_02680).
Step 3: L-Kynurenine <=> 3-Hydroxy-L-kynurenine. Reaction R01960. No gene is listed for this step.
Step 4: 3-Hydroxy-L-kynurenine <=> 3-Hydroxyanthranilate. 3-Hydroxy-L-kynurenine + H2O <=> 3-Hydroxyanthranilate + L-Alanine (R02668, EC 3.7.1.3). Catalysed by kynureninase: kynU (QEN71_02675), QEN71_41530.
Step 5: 3-Hydroxyanthranilate <=> 2-Amino-3-carboxymuconate semialdehyde. Reaction R02665. No gene is listed for this step.
Step 6: 2-Amino-3-carboxymuconate semialdehyde <=> Quinolinate. Quinolinate + H2O <=> 2-Amino-3-carboxymuconate semialdehyde (R04293). Non-enzymatic.
Step 7: Quinolinate <=> Nicotinate D-ribonucleotide. Reaction R03348 (nadC), as in step 3 of reaction sequence 17.
Step 8: Nicotinate D-ribonucleotide <=> Deamino-NAD+. Reaction R03005 (QEN71_24405), as in step 4 of reaction sequence 17.
Step 9: Deamino-NAD+ <=> NAD+. Reaction R00189 (nadE), as in step 5 of reaction sequence 17. Alternatively: Reaction R00257 (QEN71_24890), as in step 5 of reaction sequence 17.

Reaction sequence 84
Step 1: L-Glutamine <=> Carbamoyl phosphate. 2 ATP + L-Glutamine + HCO3- + H2O <=> 2 ADP + Orthophosphate + L-Glutamate + Carbamoyl phosphate (R00575, EC 6.3.5.5). Catalysed by carbamoyl-phosphate synthase large subunit: carB (QEN71_04780); carbamoyl-phosphate synthase small subunit: carA (QEN71_04775).

This pathway is Metabolic pathways - Paraburkholderia sabiae.
KEGG pathway psaa01100
